Reactions with no subsystem in Komagataella phaffii GS115 (part 26 of 115)
Subsystem of modelPP_galactosidase (edkerk/pcSecYeastSpecies), a genome-scale metabolic model of Komagataella phaffii GS115. It holds 18090 reactions and 849 genes.

5094. PAS chr2-1 0049 M8 GLNG Golgi N linked glycosylation II sec MPOLI complex
   1.8 GDP-D-mannose + PAS_chr2-1_0049_M8_GNG_G1 => 1.8 GDP + PAS_chr2-1_0049_M8_GNG_G2  (Golgi)

5095. PAS chr2-1 0049 M8 GLNG Golgi N linked glycosylation III sec MPoLII complex
   6 GDP-D-mannose + PAS_chr2-1_0049_M8_GNG_G2 => 6 GDP + PAS_chr2-1_0049_M8_GNG_G3  (Golgi)

5096. PAS chr2-1 0049 M8 GLNG Golgi N linked glycosylation II sec Mnn2pA complex
   0.2 GDP-D-mannose + PAS_chr2-1_0049_M8_GNG_G3 => 0.2 GDP + PAS_chr2-1_0049_M8_GNG_G4  (Golgi)

5097. PAS_chr2-1_0049_M8_GNG_G4 Mature
   PAS_chr2-1_0049_M8_GNG_G4 => PAS_chr2-1_0049_M8_GNG_G4_mature  (Golgi)

5098. PAS chr2-1 0049 M8 GLNG Golgi N linked glycosylation II sec Mnn2pB complex
   0.2 GDP-D-mannose + PAS_chr2-1_0049_M8_GNG_G3 => 0.2 GDP + PAS_chr2-1_0049_M8_GNG_G4  (Golgi)

5099. PAS chr2-1 0049 M8 GLNG Golgi N linked glycosylation II sec Mnn2pC complex
   0.2 GDP-D-mannose + PAS_chr2-1_0049_M8_GNG_G3 => 0.2 GDP + PAS_chr2-1_0049_M8_GNG_G4  (Golgi)

5100. PAS_chr2-1_0055_degradation_misfolding_c
   PAS_chr2-1_0055_misfolding => PAS_chr2-1_0055_subunit  (cytoplasm)

5101. r_PAS_chr2-1_0055_subunit_degradation
   893 H2O + 893 ATP + PAS_chr2-1_0055_subunit => 893 H+ + 893 Phosphate + 17 L-Glutamine + 30 L-Glutamate + 893 ADP + 23 L-Methionine + 62 L-Serine + 66 L-Alanine + 20 L-Aspartate + 54 Glycine + 22 L-Asparagine + 20 L-Arginine + 15 L-Tryptophan + 43 L-Phenylalanine + 22 L-Lysine + 24 L-Tyrosine + 53 L-Threonine + 10 L-Cysteine + 74 L-Leucine + 12 L-Histidine + 50 L-Valine + 22 L-Proline + 49 L-Isoleucine  (cytoplasm)

5102. PAS chr2-1 0055 OG M1 GLOG Golgi O linked manosylation I sec KTR complex
   2 GDP-D-mannose + PAS_chr2-1_0055_OG_M1 => 2 GDP + PAS_chr2-1_0055_OG_M1_GOG_G1  (Golgi)

5103. PAS_chr2-1_0055_OG_M1_GOG_G1 Mature
   PAS_chr2-1_0055_OG_M1_GOG_G1 => PAS_chr2-1_0055_OG_M1_GOG_G1_mature  (Golgi)

5104. PAS_chr2-1_0057_degradation_misfolding_c
   PAS_chr2-1_0057_misfolding => PAS_chr2-1_0057_subunit  (cytoplasm)

5105. r_PAS_chr2-1_0057_subunit_degradation
   1956 H2O + 1956 ATP + PAS_chr2-1_0057_subunit => 1956 H+ + 1956 Phosphate + 50 L-Glutamine + 98 L-Glutamate + 1956 ADP + 40 L-Methionine + 120 L-Serine + 87 L-Alanine + 92 L-Aspartate + 84 Glycine + 80 L-Asparagine + 82 L-Arginine + 19 L-Tryptophan + 72 L-Phenylalanine + 98 L-Lysine + 59 L-Tyrosine + 83 L-Threonine + 23 L-Cysteine + 141 L-Leucine + 25 L-Histidine + 85 L-Valine + 57 L-Proline + 111 L-Isoleucine  (cytoplasm)

5106. PAS chr2-1 0057 M8 GLNG Golgi N linked glycosylation I sec Och1p complex
   2 GDP-D-mannose + PAS_chr2-1_0057_M8 => 2 GDP + PAS_chr2-1_0057_M8_GNG_G1  (Golgi)

5107. PAS chr2-1 0057 M8 GLNG Golgi N linked glycosylation II sec MPOLI complex
   3.6 GDP-D-mannose + PAS_chr2-1_0057_M8_GNG_G1 => 3.6 GDP + PAS_chr2-1_0057_M8_GNG_G2  (Golgi)

5108. PAS chr2-1 0057 M8 GLNG Golgi N linked glycosylation III sec MPoLII complex
   12 GDP-D-mannose + PAS_chr2-1_0057_M8_GNG_G2 => 12 GDP + PAS_chr2-1_0057_M8_GNG_G3  (Golgi)

5109. PAS chr2-1 0057 M8 GLNG Golgi N linked glycosylation II sec Mnn2pA complex
   0.4 GDP-D-mannose + PAS_chr2-1_0057_M8_GNG_G3 => 0.4 GDP + PAS_chr2-1_0057_M8_GNG_G4  (Golgi)

5110. PAS_chr2-1_0057_M8_GNG_G4 Mature
   PAS_chr2-1_0057_M8_GNG_G4 => PAS_chr2-1_0057_M8_GNG_G4_mature  (Golgi)

5111. PAS chr2-1 0057 M8 GLNG Golgi N linked glycosylation II sec Mnn2pB complex
   0.4 GDP-D-mannose + PAS_chr2-1_0057_M8_GNG_G3 => 0.4 GDP + PAS_chr2-1_0057_M8_GNG_G4  (Golgi)

5112. PAS chr2-1 0057 M8 GLNG Golgi N linked glycosylation II sec Mnn2pC complex
   0.4 GDP-D-mannose + PAS_chr2-1_0057_M8_GNG_G3 => 0.4 GDP + PAS_chr2-1_0057_M8_GNG_G4  (Golgi)

5113. PAS_chr2-1_0065_degradation_misfolding_c
   PAS_chr2-1_0065_misfolding => PAS_chr2-1_0065_subunit  (cytoplasm)

5114. r_PAS_chr2-1_0065_subunit_degradation
   1517 H2O + 1517 ATP + PAS_chr2-1_0065_subunit => 1517 H+ + 1517 Phosphate + 38 L-Glutamine + 53 L-Glutamate + 1517 ADP + 27 L-Methionine + 108 L-Serine + 69 L-Alanine + 78 L-Aspartate + 62 Glycine + 57 L-Asparagine + 66 L-Arginine + 20 L-Tryptophan + 55 L-Phenylalanine + 57 L-Lysine + 47 L-Tyrosine + 71 L-Threonine + 21 L-Cysteine + 99 L-Leucine + 27 L-Histidine + 79 L-Valine + 55 L-Proline + 79 L-Isoleucine  (cytoplasm)

5115. PAS chr2-1 0065 M8 GLNG Golgi N linked glycosylation I sec Och1p complex
   GDP-D-mannose + PAS_chr2-1_0065_M8 => GDP + PAS_chr2-1_0065_M8_GNG_G1  (Golgi)

5116. PAS chr2-1 0065 M8 GLNG Golgi N linked glycosylation II sec MPOLI complex
   1.8 GDP-D-mannose + PAS_chr2-1_0065_M8_GNG_G1 => 1.8 GDP + PAS_chr2-1_0065_M8_GNG_G2  (Golgi)

5117. PAS chr2-1 0065 M8 GLNG Golgi N linked glycosylation III sec MPoLII complex
   6 GDP-D-mannose + PAS_chr2-1_0065_M8_GNG_G2 => 6 GDP + PAS_chr2-1_0065_M8_GNG_G3  (Golgi)

5118. PAS chr2-1 0065 M8 GLNG Golgi N linked glycosylation II sec Mnn2pA complex
   0.2 GDP-D-mannose + PAS_chr2-1_0065_M8_GNG_G3 => 0.2 GDP + PAS_chr2-1_0065_M8_GNG_G4  (Golgi)

5119. PAS_chr2-1_0065_M8_GNG_G4 Mature
   PAS_chr2-1_0065_M8_GNG_G4 => PAS_chr2-1_0065_M8_GNG_G4_mature  (Golgi)

5120. PAS chr2-1 0065 M8 GLNG Golgi N linked glycosylation II sec Mnn2pB complex
   0.2 GDP-D-mannose + PAS_chr2-1_0065_M8_GNG_G3 => 0.2 GDP + PAS_chr2-1_0065_M8_GNG_G4  (Golgi)

5121. PAS chr2-1 0065 M8 GLNG Golgi N linked glycosylation II sec Mnn2pC complex
   0.2 GDP-D-mannose + PAS_chr2-1_0065_M8_GNG_G3 => 0.2 GDP + PAS_chr2-1_0065_M8_GNG_G4  (Golgi)

5122. PAS chr2-1 0072 ERAD misfold sec Kar2p complex
   12 ATP + 12 H2O + PAS_chr2-1_0072 => 12 ADP + 12 Phosphate + 12 H+ + PAS_chr2-1_0072_misf  (endoplasmic reticulum)

5123. PAS_chr2-1_0072_ERAD2B
   PAS_chr2-1_0072_misf => PAS_chr2-1_0072_misf_G1  (endoplasmic reticulum)

5124. PAS_chr2-1_0072_ER no real function3
   PAS_chr2-1_0072_misf_G1 => PAS_chr2-1_0072_misf_G2  (endoplasmic reticulum)

5125. PAS_chr2-1_0072_ER no real function4
   PAS_chr2-1_0072_misf_G2 => PAS_chr2-1_0072_misf_G3  (endoplasmic reticulum)

5126. PAS chr2-1 0072 GPImisfoldII
   PAS_chr2-1_0072_misf_G3 => PAS_chr2-1_0072_misf_G4  (endoplasmic reticulum)

5127. PAS chr2-1 0072 sec Ubc6p Ubc7p Hrd1p Hrd3p Der1p complex
   PAS_chr2-1_0072_misf_G4 => PAS_chr2-1_0072_misf_G5  (endoplasmic reticulum)

5128. PAS_chr2-1_0072_ERADM2_sec_Ubc6p_Ubc7p_Doa10p_complex
   PAS_chr2-1_0072_misf_G4 => PAS_chr2-1_0072_misf_G5  (endoplasmic reticulum)

5129. PAS_chr2-1_0072_cycle_accumulation
   PAS_chr2-1_0072_misf => PAS_chr2-1_0072_misf2  (endoplasmic reticulum)

5130. PAS chr2-1 0072 cycle accumulation sec acc kar2p complex
   120 ATP + 120 H2O + PAS_chr2-1_0072_misf2 => 120 ADP + 120 Phosphate + 120 H+ + PAS_chr2-1_0072_misfolding_acc  (endoplasmic reticulum)

5131. PAS chr2-1 0072 ERAD sec Dsk2p Rad23p Uba1p complex
   PAS_chr2-1_0072_misf_G6 => PAS_chr2-1_0072_misfolding  (cytoplasm)

5132. PAS_chr2-1_0072_degradation_misfolding_c
   PAS_chr2-1_0072_misfolding => PAS_chr2-1_0072_subunit  (cytoplasm)

5133. r_PAS_chr2-1_0072_subunit_degradation
   643 H2O + 643 ATP + PAS_chr2-1_0072_subunit => 643 H+ + 643 Phosphate + 18 L-Glutamine + 18 L-Glutamate + 643 ADP + 12 L-Methionine + 25 L-Serine + 48 L-Alanine + 28 L-Aspartate + 36 Glycine + 23 L-Asparagine + 20 L-Arginine + 15 L-Tryptophan + 23 L-Phenylalanine + 38 L-Lysine + 20 L-Tyrosine + 27 L-Threonine + 2 L-Cysteine + 43 L-Leucine + 23 L-Histidine + 31 L-Valine + 17 L-Proline + 29 L-Isoleucine  (cytoplasm)

5134. PAS_chr2-1_0072_COPII_TransM_ERGL1B_sec_Sec12p_Sar1p_Sec23p_Sec24p_Bet1p_Bos1p_complex Pre budding complex forming for soluble proteins
   H2O + GTP + PAS_chr2-1_0072 => Phosphate + H+ + GDP + PAS_chr2-1_0072_COP_coated  (endoplasmic reticulum)

5135. PAS_chr2-1_0072_COPII_TransM_ERGL1B_sec_Sec12p_Sar1p_Shl23p_Lst1p_Bet1p_Bos1p_complex Pre budding complex forming for soluble proteins
   H2O + GTP + PAS_chr2-1_0072 => Phosphate + H+ + GDP + PAS_chr2-1_0072_COP_coated  (endoplasmic reticulum)

5136. PAS_chr2-1_0072 Mature
   PAS_chr2-1_0072 => PAS_chr2-1_0072_mature  (Golgi)

5137. PAS_chr2-1_0089 folding into m
   PAS_chr2-1_0089_peptide => PAS_chr2-1_0089_folding  (mitochondrion)

5138. PAS_chr2-1_0089 Misfolding
   PAS_chr2-1_0089_folding => PAS_chr2-1_0089_misfolding  (mitochondrion)

5139. PAS_chr2-1_0089 Misfolding
   PAS_chr2-1_0089_misfolding => PAS_chr2-1_0089_subunit  (mitochondrion)

5140. PAS_chr2-1_0090 folding into m
   PAS_chr2-1_0090_peptide => PAS_chr2-1_0090_folding  (mitochondrion)

5141. PAS_chr2-1_0090 Misfolding
   PAS_chr2-1_0090_folding => PAS_chr2-1_0090_misfolding  (mitochondrion)

5142. PAS_chr2-1_0090 Misfolding
   PAS_chr2-1_0090_misfolding => PAS_chr2-1_0090_subunit  (mitochondrion)

5143. PAS_chr2-1_0100 folding into n
   PAS_chr2-1_0100_peptide => PAS_chr2-1_0100_folding  (nucleus)

5144. PAS_chr2-1_0100 Misfolding
   PAS_chr2-1_0100_folding => PAS_chr2-1_0100_misfolding  (nucleus)

5145. PAS_chr2-1_0100 Misfolding
   PAS_chr2-1_0100_misfolding => PAS_chr2-1_0100_subunit  (nucleus)

5146. PAS_chr2-1_0103_DSB_PDI_BIP_NEFS_complex Formation of folding complex with Kar2ATP and disulfide bond formation
   11.7 ATP + 11.7 H2O + PAS_chr2-1_0103 => 11.7 ADP + 11.7 Phosphate + 11.7 H+ + PAS_chr2-1_0103_Kar2ATPcplx  (endoplasmic reticulum)

5147. PAS_chr2-1_0103_degradation_misfolding_c
   PAS_chr2-1_0103_misfolding => PAS_chr2-1_0103_subunit  (cytoplasm)

5148. r_PAS_chr2-1_0103_subunit_degradation
   579 H2O + 579 ATP + PAS_chr2-1_0103_subunit => 579 H+ + 579 Phosphate + 16 L-Glutamine + 33 L-Glutamate + 579 ADP + 5 L-Methionine + 32 L-Serine + 27 L-Alanine + 34 L-Aspartate + 32 Glycine + 25 L-Asparagine + 20 L-Arginine + 5 L-Tryptophan + 23 L-Phenylalanine + 13 L-Lysine + 28 L-Tyrosine + 28 L-Threonine + 8 L-Cysteine + 50 L-Leucine + 7 L-Histidine + 25 L-Valine + 20 L-Proline + 16 L-Isoleucine  (cytoplasm)

5149. PAS chr2-1 0103 DSB M8 GLNG Golgi N linked glycosylation I sec Och1p complex
   GDP-D-mannose + PAS_chr2-1_0103_DSB_M8 => GDP + PAS_chr2-1_0103_DSB_M8_GNG_G1  (Golgi)

5150. PAS chr2-1 0103 DSB M8 GLNG Golgi N linked glycosylation II sec MPOLI complex
   1.8 GDP-D-mannose + PAS_chr2-1_0103_DSB_M8_GNG_G1 => 1.8 GDP + PAS_chr2-1_0103_DSB_M8_GNG_G2  (Golgi)

5151. PAS chr2-1 0103 DSB M8 GLNG Golgi N linked glycosylation III sec MPoLII complex
   6 GDP-D-mannose + PAS_chr2-1_0103_DSB_M8_GNG_G2 => 6 GDP + PAS_chr2-1_0103_DSB_M8_GNG_G3  (Golgi)

5152. PAS chr2-1 0103 DSB M8 GLNG Golgi N linked glycosylation II sec Mnn2pA complex
   0.2 GDP-D-mannose + PAS_chr2-1_0103_DSB_M8_GNG_G3 => 0.2 GDP + PAS_chr2-1_0103_DSB_M8_GNG_G4  (Golgi)

5153. PAS_chr2-1_0103_DSB_M8_GNG_G4 Mature
   PAS_chr2-1_0103_DSB_M8_GNG_G4 => PAS_chr2-1_0103_DSB_M8_GNG_G4_mature  (Golgi)

5154. PAS chr2-1 0103 DSB M8 GLNG Golgi N linked glycosylation II sec Mnn2pB complex
   0.2 GDP-D-mannose + PAS_chr2-1_0103_DSB_M8_GNG_G3 => 0.2 GDP + PAS_chr2-1_0103_DSB_M8_GNG_G4  (Golgi)

5155. PAS chr2-1 0103 DSB M8 GLNG Golgi N linked glycosylation II sec Mnn2pC complex
   0.2 GDP-D-mannose + PAS_chr2-1_0103_DSB_M8_GNG_G3 => 0.2 GDP + PAS_chr2-1_0103_DSB_M8_GNG_G4  (Golgi)

5156. PAS_chr2-1_0111 folding into m
   PAS_chr2-1_0111_peptide => PAS_chr2-1_0111_folding  (mitochondrion)

5157. PAS_chr2-1_0111 Misfolding
   PAS_chr2-1_0111_folding => PAS_chr2-1_0111_misfolding  (mitochondrion)

5158. PAS_chr2-1_0111 Misfolding
   PAS_chr2-1_0111_misfolding => PAS_chr2-1_0111_subunit  (mitochondrion)

5159. PAS_chr2-1_0120 folding into m
   PAS_chr2-1_0120_peptide => PAS_chr2-1_0120_folding  (mitochondrion)

5160. PAS_chr2-1_0120 Misfolding
   PAS_chr2-1_0120_folding => PAS_chr2-1_0120_misfolding  (mitochondrion)

5161. PAS_chr2-1_0120 Misfolding
   PAS_chr2-1_0120_misfolding => PAS_chr2-1_0120_subunit  (mitochondrion)

5162. PAS_chr2-1_0123 folding into m
   PAS_chr2-1_0123_peptide => PAS_chr2-1_0123_folding  (mitochondrion)

5163. PAS_chr2-1_0123 Misfolding
   PAS_chr2-1_0123_folding => PAS_chr2-1_0123_misfolding  (mitochondrion)

5164. PAS_chr2-1_0123 Misfolding
   PAS_chr2-1_0123_misfolding => PAS_chr2-1_0123_subunit  (mitochondrion)

5165. PAS_chr2-1_0125 folding into n
   PAS_chr2-1_0125_peptide => PAS_chr2-1_0125_folding  (nucleus)

5166. PAS_chr2-1_0125 Misfolding
   PAS_chr2-1_0125_folding => PAS_chr2-1_0125_misfolding  (nucleus)

5167. PAS_chr2-1_0125 Misfolding
   PAS_chr2-1_0125_misfolding => PAS_chr2-1_0125_subunit  (nucleus)

5168. PAS_chr2-1_0129_degradation_misfolding_c
   PAS_chr2-1_0129_misfolding => PAS_chr2-1_0129_subunit  (cytoplasm)

5169. r_PAS_chr2-1_0129_subunit_degradation
   761 H2O + 761 ATP + PAS_chr2-1_0129_subunit => 761 H+ + 761 Phosphate + 11 L-Glutamine + 22 L-Glutamate + 761 ADP + 17 L-Methionine + 43 L-Serine + 55 L-Alanine + 18 L-Aspartate + 46 Glycine + 29 L-Asparagine + 23 L-Arginine + 14 L-Tryptophan + 41 L-Phenylalanine + 24 L-Lysine + 25 L-Tyrosine + 30 L-Threonine + 9 L-Cysteine + 57 L-Leucine + 8 L-Histidine + 39 L-Valine + 25 L-Proline + 51 L-Isoleucine  (cytoplasm)

5170. PAS chr2-1 0129 OG M1 GLOG Golgi O linked manosylation I sec KTR complex
   2 GDP-D-mannose + PAS_chr2-1_0129_OG_M1 => 2 GDP + PAS_chr2-1_0129_OG_M1_GOG_G1  (Golgi)

5171. PAS_chr2-1_0129_OG_M1_GOG_G1 Mature
   PAS_chr2-1_0129_OG_M1_GOG_G1 => PAS_chr2-1_0129_OG_M1_GOG_G1_mature  (Golgi)

5172. PAS_chr2-1_0140_degradation_misfolding_c
   PAS_chr2-1_0140_misfolding => PAS_chr2-1_0140_subunit  (cytoplasm)

5173. r_PAS_chr2-1_0140_subunit_degradation
   841 H2O + 841 ATP + PAS_chr2-1_0140_subunit => 841 H+ + 841 Phosphate + 19 L-Glutamine + 56 L-Glutamate + 841 ADP + 8 L-Methionine + 33 L-Serine + 51 L-Alanine + 59 L-Aspartate + 55 Glycine + 26 L-Asparagine + 26 L-Arginine + 21 L-Phenylalanine + 53 L-Lysine + 21 L-Tyrosine + 46 L-Threonine + L-Cysteine + 56 L-Leucine + 6 L-Histidine + 49 L-Valine + 22 L-Proline + 40 L-Isoleucine  (cytoplasm)

5174. PAS chr2-1 0140 OG M1 GLOG Golgi O linked manosylation I sec KTR complex
   2 GDP-D-mannose + PAS_chr2-1_0140_OG_M1 => 2 GDP + PAS_chr2-1_0140_OG_M1_GOG_G1  (Golgi)

5175. PAS_chr2-1_0140_OG_M1_GOG_G1 Mature
   PAS_chr2-1_0140_OG_M1_GOG_G1 => PAS_chr2-1_0140_OG_M1_GOG_G1_mature  (Golgi)

5176. PAS_chr2-1_0146 folding into p
   PAS_chr2-1_0146_peptide => PAS_chr2-1_0146_folding  (peroxisome)

5177. PAS_chr2-1_0146 Misfolding
   PAS_chr2-1_0146_folding => PAS_chr2-1_0146_misfolding  (peroxisome)

5178. PAS_chr2-1_0146 Misfolding
   PAS_chr2-1_0146_misfolding => PAS_chr2-1_0146_subunit  (peroxisome)

5179. PAS_chr2-1_0163 folding into n
   PAS_chr2-1_0163_peptide => PAS_chr2-1_0163_folding  (nucleus)

5180. PAS_chr2-1_0163 Misfolding
   PAS_chr2-1_0163_folding => PAS_chr2-1_0163_misfolding  (nucleus)

5181. PAS_chr2-1_0163 Misfolding
   PAS_chr2-1_0163_misfolding => PAS_chr2-1_0163_subunit  (nucleus)

5182. PAS_chr2-1_0166 folding into m
   PAS_chr2-1_0166_peptide => PAS_chr2-1_0166_folding  (mitochondrion)

5183. PAS_chr2-1_0166 Misfolding
   PAS_chr2-1_0166_folding => PAS_chr2-1_0166_misfolding  (mitochondrion)

5184. PAS_chr2-1_0166 Misfolding
   PAS_chr2-1_0166_misfolding => PAS_chr2-1_0166_subunit  (mitochondrion)

5185. PAS_chr2-1_0168 folding into m
   PAS_chr2-1_0168_peptide => PAS_chr2-1_0168_folding  (mitochondrion)

5186. PAS_chr2-1_0168 Misfolding
   PAS_chr2-1_0168_folding => PAS_chr2-1_0168_misfolding  (mitochondrion)

5187. PAS_chr2-1_0168 Misfolding
   PAS_chr2-1_0168_misfolding => PAS_chr2-1_0168_subunit  (mitochondrion)

5188. PAS_chr2-1_0197 folding into m
   PAS_chr2-1_0197_peptide => PAS_chr2-1_0197_folding  (mitochondrion)

5189. PAS_chr2-1_0197 Misfolding
   PAS_chr2-1_0197_folding => PAS_chr2-1_0197_misfolding  (mitochondrion)

5190. PAS_chr2-1_0197 Misfolding
   PAS_chr2-1_0197_misfolding => PAS_chr2-1_0197_subunit  (mitochondrion)

5191. PAS chr2-1 0199 ERAD misfold sec Kar2p complex
   8 ATP + 8 H2O + PAS_chr2-1_0199 => 8 ADP + 8 Phosphate + 8 H+ + PAS_chr2-1_0199_misf  (endoplasmic reticulum)

5192. PAS_chr2-1_0199_ERAD2B
   PAS_chr2-1_0199_misf => PAS_chr2-1_0199_misf_G1  (endoplasmic reticulum)

5193. PAS_chr2-1_0199_ER no real function3
   PAS_chr2-1_0199_misf_G1 => PAS_chr2-1_0199_misf_G2  (endoplasmic reticulum)

5194. PAS_chr2-1_0199_ER no real function4
   PAS_chr2-1_0199_misf_G2 => PAS_chr2-1_0199_misf_G3  (endoplasmic reticulum)

5195. PAS chr2-1 0199 GPImisfoldII
   PAS_chr2-1_0199_misf_G3 => PAS_chr2-1_0199_misf_G4  (endoplasmic reticulum)

5196. PAS chr2-1 0199 sec Ubc6p Ubc7p Hrd1p Hrd3p Der1p complex
   PAS_chr2-1_0199_misf_G4 => PAS_chr2-1_0199_misf_G5  (endoplasmic reticulum)

5197. PAS_chr2-1_0199_ERADM2_sec_Ubc6p_Ubc7p_Doa10p_complex
   PAS_chr2-1_0199_misf_G4 => PAS_chr2-1_0199_misf_G5  (endoplasmic reticulum)

5198. PAS_chr2-1_0199_cycle_accumulation
   PAS_chr2-1_0199_misf => PAS_chr2-1_0199_misf2  (endoplasmic reticulum)

5199. PAS chr2-1 0199 cycle accumulation sec acc kar2p complex
   80 ATP + 80 H2O + PAS_chr2-1_0199_misf2 => 80 ADP + 80 Phosphate + 80 H+ + PAS_chr2-1_0199_misfolding_acc  (endoplasmic reticulum)

5200. PAS chr2-1 0199 ERAD sec Dsk2p Rad23p Uba1p complex
   PAS_chr2-1_0199_misf_G6 => PAS_chr2-1_0199_misfolding  (cytoplasm)

5201. PAS_chr2-1_0199_degradation_misfolding_c
   PAS_chr2-1_0199_misfolding => PAS_chr2-1_0199_subunit  (cytoplasm)

5202. r_PAS_chr2-1_0199_subunit_degradation
   369 H2O + 369 ATP + PAS_chr2-1_0199_subunit => 369 H+ + 369 Phosphate + 9 L-Glutamine + 17 L-Glutamate + 369 ADP + 6 L-Methionine + 17 L-Serine + 11 L-Alanine + 20 L-Aspartate + 19 Glycine + 14 L-Asparagine + 9 L-Arginine + 2 L-Tryptophan + 17 L-Phenylalanine + 20 L-Lysine + 14 L-Tyrosine + 16 L-Threonine + 3 L-Cysteine + 28 L-Leucine + 7 L-Histidine + 18 L-Valine + 13 L-Proline + 25 L-Isoleucine  (cytoplasm)

5203. PAS_chr2-1_0199_COPII_TransM_ERGL1B_sec_Sec12p_Sar1p_Sec23p_Sec24p_Bet1p_Bos1p_complex Pre budding complex forming for soluble proteins
   H2O + GTP + PAS_chr2-1_0199 => Phosphate + H+ + GDP + PAS_chr2-1_0199_COP_coated  (endoplasmic reticulum)

5204. PAS_chr2-1_0199_COPII_TransM_ERGL1B_sec_Sec12p_Sar1p_Shl23p_Lst1p_Bet1p_Bos1p_complex Pre budding complex forming for soluble proteins
   H2O + GTP + PAS_chr2-1_0199 => Phosphate + H+ + GDP + PAS_chr2-1_0199_COP_coated  (endoplasmic reticulum)

5205. PAS_chr2-1_0199 Mature
   PAS_chr2-1_0199 => PAS_chr2-1_0199_mature  (Golgi)

5206. PAS_chr2-1_0212_degradation_misfolding_c
   PAS_chr2-1_0212_misfolding => PAS_chr2-1_0212_subunit  (cytoplasm)

5207. r_PAS_chr2-1_0212_subunit_degradation
   998 H2O + 998 ATP + PAS_chr2-1_0212_subunit => 998 H+ + 998 Phosphate + 29 L-Glutamine + 42 L-Glutamate + 998 ADP + 12 L-Methionine + 60 L-Serine + 41 L-Alanine + 26 L-Aspartate + 50 Glycine + 27 L-Asparagine + 25 L-Arginine + 19 L-Tryptophan + 58 L-Phenylalanine + 38 L-Lysine + 30 L-Tyrosine + 52 L-Threonine + 7 L-Cysteine + 76 L-Leucine + 29 L-Histidine + 65 L-Valine + 36 L-Proline + 47 L-Isoleucine  (cytoplasm)

5208. PAS chr2-1 0212 M8 GLNG Golgi N linked glycosylation I sec Och1p complex
   3 GDP-D-mannose + PAS_chr2-1_0212_M8 => 3 GDP + PAS_chr2-1_0212_M8_GNG_G1  (Golgi)

5209. PAS chr2-1 0212 M8 GLNG Golgi N linked glycosylation II sec MPOLI complex
   5.4 GDP-D-mannose + PAS_chr2-1_0212_M8_GNG_G1 => 5.4 GDP + PAS_chr2-1_0212_M8_GNG_G2  (Golgi)

5210. PAS chr2-1 0212 M8 GLNG Golgi N linked glycosylation III sec MPoLII complex
   18 GDP-D-mannose + PAS_chr2-1_0212_M8_GNG_G2 => 18 GDP + PAS_chr2-1_0212_M8_GNG_G3  (Golgi)

5211. PAS chr2-1 0212 M8 GLNG Golgi N linked glycosylation II sec Mnn2pA complex
   0.6 GDP-D-mannose + PAS_chr2-1_0212_M8_GNG_G3 => 0.6 GDP + PAS_chr2-1_0212_M8_GNG_G4  (Golgi)

5212. PAS_chr2-1_0212_M8_GNG_G4 Mature
   PAS_chr2-1_0212_M8_GNG_G4 => PAS_chr2-1_0212_M8_GNG_G4_mature  (Golgi)

5213. PAS chr2-1 0212 M8 GLNG Golgi N linked glycosylation II sec Mnn2pB complex
   0.6 GDP-D-mannose + PAS_chr2-1_0212_M8_GNG_G3 => 0.6 GDP + PAS_chr2-1_0212_M8_GNG_G4  (Golgi)

5214. PAS chr2-1 0212 M8 GLNG Golgi N linked glycosylation II sec Mnn2pC complex
   0.6 GDP-D-mannose + PAS_chr2-1_0212_M8_GNG_G3 => 0.6 GDP + PAS_chr2-1_0212_M8_GNG_G4  (Golgi)

5215. PAS_chr2-1_0226 folding into m
   PAS_chr2-1_0226_peptide => PAS_chr2-1_0226_folding  (mitochondrion)

5216. CYOOm_no_1_fwd_complex_formation
   PAS_chr4_0018_folding [mitochondrion] + PAS_chr4_0449_folding [mitochondrion] + PAS_chr2-1_0115_folding [cytoplasm] + PAS_chr3_0824_folding [mitochondrion] + PAS_chr3_0615_folding [mitochondrion] + PAS_chr2-1_0363_folding [mitochondrion] + PAS_chr4_0422_folding [cytoplasm] + PAS_chr2-2_0266_folding [mitochondrion] + PAS_chr2-1_0226_folding [mitochondrion] + PAS_chr2-1_0344_folding [mitochondrion] + PAS_chr2-2_0092_folding [mitochondrion] + PAS_chr3_0428_folding [mitochondrion] + PAS_chr3_0745_folding [mitochondrion] + PAS_chr4_0744_folding [mitochondrion] => CYOOm_no_1_fwd_complex [cytoplasm]

5217. PAS_chr2-1_0226 Misfolding
   PAS_chr2-1_0226_folding => PAS_chr2-1_0226_misfolding  (mitochondrion)

5218. PAS_chr2-1_0226 Misfolding
   PAS_chr2-1_0226_misfolding => PAS_chr2-1_0226_subunit  (mitochondrion)

5219. PAS_chr2-1_0230 folding into m
   PAS_chr2-1_0230_peptide => PAS_chr2-1_0230_folding  (mitochondrion)

5220. PAS_chr2-1_0230 Misfolding
   PAS_chr2-1_0230_folding => PAS_chr2-1_0230_misfolding  (mitochondrion)

5221. PAS_chr2-1_0230 Misfolding
   PAS_chr2-1_0230_misfolding => PAS_chr2-1_0230_subunit  (mitochondrion)

5222. PAS_chr2-1_0235_degradation_misfolding_c
   PAS_chr2-1_0235_misfolding => PAS_chr2-1_0235_subunit  (cytoplasm)

5223. r_PAS_chr2-1_0235_subunit_degradation
   721 H2O + 721 ATP + PAS_chr2-1_0235_subunit => 721 H+ + 721 Phosphate + 13 L-Glutamine + 19 L-Glutamate + 721 ADP + 13 L-Methionine + 39 L-Serine + 61 L-Alanine + 25 L-Aspartate + 45 Glycine + 22 L-Asparagine + 19 L-Arginine + 20 L-Tryptophan + 31 L-Phenylalanine + 25 L-Lysine + 18 L-Tyrosine + 34 L-Threonine + 10 L-Cysteine + 47 L-Leucine + 9 L-Histidine + 42 L-Valine + 20 L-Proline + 44 L-Isoleucine  (cytoplasm)

5224. PAS chr2-1 0235 M8 GLNG Golgi N linked glycosylation I sec Och1p complex
   GDP-D-mannose + PAS_chr2-1_0235_M8 => GDP + PAS_chr2-1_0235_M8_GNG_G1  (Golgi)

5225. PAS chr2-1 0235 M8 GLNG Golgi N linked glycosylation II sec MPOLI complex
   1.8 GDP-D-mannose + PAS_chr2-1_0235_M8_GNG_G1 => 1.8 GDP + PAS_chr2-1_0235_M8_GNG_G2  (Golgi)

5226. PAS chr2-1 0235 M8 GLNG Golgi N linked glycosylation III sec MPoLII complex
   6 GDP-D-mannose + PAS_chr2-1_0235_M8_GNG_G2 => 6 GDP + PAS_chr2-1_0235_M8_GNG_G3  (Golgi)

5227. PAS chr2-1 0235 M8 GLNG Golgi N linked glycosylation II sec Mnn2pA complex
   0.2 GDP-D-mannose + PAS_chr2-1_0235_M8_GNG_G3 => 0.2 GDP + PAS_chr2-1_0235_M8_GNG_G4  (Golgi)

5228. PAS_chr2-1_0235_M8_GNG_G4 Mature
   PAS_chr2-1_0235_M8_GNG_G4 => PAS_chr2-1_0235_M8_GNG_G4_mature  (Golgi)

5229. PAS chr2-1 0235 M8 GLNG Golgi N linked glycosylation II sec Mnn2pB complex
   0.2 GDP-D-mannose + PAS_chr2-1_0235_M8_GNG_G3 => 0.2 GDP + PAS_chr2-1_0235_M8_GNG_G4  (Golgi)

5230. PAS chr2-1 0235 M8 GLNG Golgi N linked glycosylation II sec Mnn2pC complex
   0.2 GDP-D-mannose + PAS_chr2-1_0235_M8_GNG_G3 => 0.2 GDP + PAS_chr2-1_0235_M8_GNG_G4  (Golgi)

5231. PAS_chr2-1_0238 folding into m
   PAS_chr2-1_0238_peptide => PAS_chr2-1_0238_folding  (mitochondrion)

5232. PAS_chr2-1_0238 Misfolding
   PAS_chr2-1_0238_folding => PAS_chr2-1_0238_misfolding  (mitochondrion)

5233. PAS_chr2-1_0238 Misfolding
   PAS_chr2-1_0238_misfolding => PAS_chr2-1_0238_subunit  (mitochondrion)

5234. PAS_chr2-1_0242 folding into v
   PAS_chr2-1_0242_peptide => PAS_chr2-1_0242_folding  (vacuole)

5235. PAS_chr2-1_0242 Misfolding
   PAS_chr2-1_0242_folding => PAS_chr2-1_0242_misfolding  (vacuole)

5236. PAS_chr2-1_0242 Misfolding
   PAS_chr2-1_0242_misfolding => PAS_chr2-1_0242_subunit  (vacuole)

5237. PAS_chr2-1_0256_degradation_misfolding_c
   PAS_chr2-1_0256_misfolding => PAS_chr2-1_0256_subunit  (cytoplasm)

5238. r_PAS_chr2-1_0256_subunit_degradation
   947 H2O + 947 ATP + PAS_chr2-1_0256_subunit => 947 H+ + 947 Phosphate + 19 L-Glutamine + 24 L-Glutamate + 947 ADP + 16 L-Methionine + 61 L-Serine + 32 L-Alanine + 35 L-Aspartate + 53 Glycine + 34 L-Asparagine + 28 L-Arginine + 22 L-Tryptophan + 48 L-Phenylalanine + 31 L-Lysine + 34 L-Tyrosine + 46 L-Threonine + 9 L-Cysteine + 83 L-Leucine + 23 L-Histidine + 59 L-Valine + 36 L-Proline + 37 L-Isoleucine  (cytoplasm)

5239. PAS chr2-1 0256 M8 GLNG Golgi N linked glycosylation I sec Och1p complex
   GDP-D-mannose + PAS_chr2-1_0256_M8 => GDP + PAS_chr2-1_0256_M8_GNG_G1  (Golgi)

5240. PAS chr2-1 0256 M8 GLNG Golgi N linked glycosylation II sec MPOLI complex
   1.8 GDP-D-mannose + PAS_chr2-1_0256_M8_GNG_G1 => 1.8 GDP + PAS_chr2-1_0256_M8_GNG_G2  (Golgi)

5241. PAS chr2-1 0256 M8 GLNG Golgi N linked glycosylation III sec MPoLII complex
   6 GDP-D-mannose + PAS_chr2-1_0256_M8_GNG_G2 => 6 GDP + PAS_chr2-1_0256_M8_GNG_G3  (Golgi)

5242. PAS chr2-1 0256 M8 GLNG Golgi N linked glycosylation II sec Mnn2pA complex
   0.2 GDP-D-mannose + PAS_chr2-1_0256_M8_GNG_G3 => 0.2 GDP + PAS_chr2-1_0256_M8_GNG_G4  (Golgi)

5243. PAS_chr2-1_0256_M8_GNG_G4 Mature
   PAS_chr2-1_0256_M8_GNG_G4 => PAS_chr2-1_0256_M8_GNG_G4_mature  (Golgi)

5244. PAS chr2-1 0256 M8 GLNG Golgi N linked glycosylation II sec Mnn2pB complex
   0.2 GDP-D-mannose + PAS_chr2-1_0256_M8_GNG_G3 => 0.2 GDP + PAS_chr2-1_0256_M8_GNG_G4  (Golgi)

5245. PAS chr2-1 0256 M8 GLNG Golgi N linked glycosylation II sec Mnn2pC complex
   0.2 GDP-D-mannose + PAS_chr2-1_0256_M8_GNG_G3 => 0.2 GDP + PAS_chr2-1_0256_M8_GNG_G4  (Golgi)

5246. PAS_chr2-1_0257_degradation_misfolding_c
   PAS_chr2-1_0257_misfolding => PAS_chr2-1_0257_subunit  (cytoplasm)

5247. r_PAS_chr2-1_0257_subunit_degradation
   536 H2O + 536 ATP + PAS_chr2-1_0257_subunit => 536 H+ + 536 Phosphate + 11 L-Glutamine + 12 L-Glutamate + 536 ADP + 10 L-Methionine + 41 L-Serine + 43 L-Alanine + 10 L-Aspartate + 32 Glycine + 14 L-Asparagine + 10 L-Arginine + 7 L-Tryptophan + 31 L-Phenylalanine + 9 L-Lysine + 12 L-Tyrosine + 18 L-Threonine + 7 L-Cysteine + 55 L-Leucine + 4 L-Histidine + 43 L-Valine + 14 L-Proline + 31 L-Isoleucine  (cytoplasm)

5248. PAS chr2-1 0257 GPI G6 OG M1 M8 GLNG Golgi N linked glycosylation I sec Och1p complex
   GDP-D-mannose + PAS_chr2-1_0257_GPI_G6_OG_M1_M8 => GDP + PAS_chr2-1_0257_GPI_G6_OG_M1_M8_GNG_G1  (Golgi)

5249. PAS chr2-1 0257 GPI G6 OG M1 M8 GLNG Golgi N linked glycosylation II sec MPOLI complex
   1.8 GDP-D-mannose + PAS_chr2-1_0257_GPI_G6_OG_M1_M8_GNG_G1 => 1.8 GDP + PAS_chr2-1_0257_GPI_G6_OG_M1_M8_GNG_G2  (Golgi)

5250. PAS chr2-1 0257 GPI G6 OG M1 M8 GLNG Golgi N linked glycosylation III sec MPoLII complex
   6 GDP-D-mannose + PAS_chr2-1_0257_GPI_G6_OG_M1_M8_GNG_G2 => 6 GDP + PAS_chr2-1_0257_GPI_G6_OG_M1_M8_GNG_G3  (Golgi)

5251. PAS chr2-1 0257 GPI G6 OG M1 M8 GLNG Golgi N linked glycosylation II sec Mnn2pA complex
   0.2 GDP-D-mannose + PAS_chr2-1_0257_GPI_G6_OG_M1_M8_GNG_G3 => 0.2 GDP + PAS_chr2-1_0257_GPI_G6_OG_M1_M8_GNG_G4  (Golgi)

5252. PAS chr2-1 0257 GPI G6 OG M1 M8 GNG G4 GLOG Golgi O linked manosylation I sec KTR complex
   2 GDP-D-mannose + PAS_chr2-1_0257_GPI_G6_OG_M1_M8_GNG_G4 => 2 GDP + PAS_chr2-1_0257_GPI_G6_OG_M1_M8_GNG_G4_GOG_G1  (Golgi)

5253. PAS_chr2-1_0257_GPI_G6_OG_M1_M8_GNG_G4_GOG_G1 Mature
   PAS_chr2-1_0257_GPI_G6_OG_M1_M8_GNG_G4_GOG_G1 => PAS_chr2-1_0257_GPI_G6_OG_M1_M8_GNG_G4_GOG_G1_mature  (Golgi)

5254. PAS chr2-1 0257 GPI G6 OG M1 M8 GLNG Golgi N linked glycosylation II sec Mnn2pB complex
   0.2 GDP-D-mannose + PAS_chr2-1_0257_GPI_G6_OG_M1_M8_GNG_G3 => 0.2 GDP + PAS_chr2-1_0257_GPI_G6_OG_M1_M8_GNG_G4  (Golgi)

5255. PAS chr2-1 0257 GPI G6 OG M1 M8 GLNG Golgi N linked glycosylation II sec Mnn2pC complex
   0.2 GDP-D-mannose + PAS_chr2-1_0257_GPI_G6_OG_M1_M8_GNG_G3 => 0.2 GDP + PAS_chr2-1_0257_GPI_G6_OG_M1_M8_GNG_G4  (Golgi)

5256. PAS_chr2-1_0263_degradation_misfolding_c
   PAS_chr2-1_0263_misfolding => PAS_chr2-1_0263_subunit  (cytoplasm)

5257. r_PAS_chr2-1_0263_subunit_degradation
   2281 H2O + 2281 ATP + PAS_chr2-1_0263_subunit => 2281 H+ + 2281 Phosphate + 61 L-Glutamine + 87 L-Glutamate + 2281 ADP + 33 L-Methionine + 157 L-Serine + 86 L-Alanine + 70 L-Aspartate + 84 Glycine + 92 L-Asparagine + 84 L-Arginine + 31 L-Tryptophan + 119 L-Phenylalanine + 86 L-Lysine + 75 L-Tyrosine + 88 L-Threonine + 29 L-Cysteine + 228 L-Leucine + 36 L-Histidine + 80 L-Valine + 72 L-Proline + 158 L-Isoleucine  (cytoplasm)

5258. PAS chr2-1 0263 M8 GLNG Golgi N linked glycosylation I sec Och1p complex
   3 GDP-D-mannose + PAS_chr2-1_0263_M8 => 3 GDP + PAS_chr2-1_0263_M8_GNG_G1  (Golgi)

5259. PAS chr2-1 0263 M8 GLNG Golgi N linked glycosylation II sec MPOLI complex
   5.4 GDP-D-mannose + PAS_chr2-1_0263_M8_GNG_G1 => 5.4 GDP + PAS_chr2-1_0263_M8_GNG_G2  (Golgi)

5260. PAS chr2-1 0263 M8 GLNG Golgi N linked glycosylation III sec MPoLII complex
   18 GDP-D-mannose + PAS_chr2-1_0263_M8_GNG_G2 => 18 GDP + PAS_chr2-1_0263_M8_GNG_G3  (Golgi)

5261. PAS chr2-1 0263 M8 GLNG Golgi N linked glycosylation II sec Mnn2pA complex
   0.6 GDP-D-mannose + PAS_chr2-1_0263_M8_GNG_G3 => 0.6 GDP + PAS_chr2-1_0263_M8_GNG_G4  (Golgi)

5262. PAS_chr2-1_0263_M8_GNG_G4 Mature
   PAS_chr2-1_0263_M8_GNG_G4 => PAS_chr2-1_0263_M8_GNG_G4_mature  (Golgi)

5263. PAS chr2-1 0263 M8 GLNG Golgi N linked glycosylation II sec Mnn2pB complex
   0.6 GDP-D-mannose + PAS_chr2-1_0263_M8_GNG_G3 => 0.6 GDP + PAS_chr2-1_0263_M8_GNG_G4  (Golgi)

5264. PAS chr2-1 0263 M8 GLNG Golgi N linked glycosylation II sec Mnn2pC complex
   0.6 GDP-D-mannose + PAS_chr2-1_0263_M8_GNG_G3 => 0.6 GDP + PAS_chr2-1_0263_M8_GNG_G4  (Golgi)

5265. PAS chr2-1 0279 ERAD misfold sec Kar2p complex
   14 ATP + 14 H2O + PAS_chr2-1_0279 => 14 ADP + 14 Phosphate + 14 H+ + PAS_chr2-1_0279_misf  (endoplasmic reticulum)

5266. PAS_chr2-1_0279_ERAD2B
   PAS_chr2-1_0279_misf => PAS_chr2-1_0279_misf_G1  (endoplasmic reticulum)

5267. PAS_chr2-1_0279_ER no real function3
   PAS_chr2-1_0279_misf_G1 => PAS_chr2-1_0279_misf_G2  (endoplasmic reticulum)

5268. PAS_chr2-1_0279_ER no real function4
   PAS_chr2-1_0279_misf_G2 => PAS_chr2-1_0279_misf_G3  (endoplasmic reticulum)

5269. PAS chr2-1 0279 GPImisfoldII
   PAS_chr2-1_0279_misf_G3 => PAS_chr2-1_0279_misf_G4  (endoplasmic reticulum)

5270. PAS chr2-1 0279 sec Ubc6p Ubc7p Hrd1p Hrd3p Der1p complex
   PAS_chr2-1_0279_misf_G4 => PAS_chr2-1_0279_misf_G5  (endoplasmic reticulum)

5271. PAS_chr2-1_0279_ERADM2_sec_Ubc6p_Ubc7p_Doa10p_complex
   PAS_chr2-1_0279_misf_G4 => PAS_chr2-1_0279_misf_G5  (endoplasmic reticulum)

5272. PAS_chr2-1_0279_cycle_accumulation
   PAS_chr2-1_0279_misf => PAS_chr2-1_0279_misf2  (endoplasmic reticulum)

5273. PAS chr2-1 0279 cycle accumulation sec acc kar2p complex
   140 ATP + 140 H2O + PAS_chr2-1_0279_misf2 => 140 ADP + 140 Phosphate + 140 H+ + PAS_chr2-1_0279_misfolding_acc  (endoplasmic reticulum)

5274. PAS chr2-1 0279 ERAD sec Dsk2p Rad23p Uba1p complex
   PAS_chr2-1_0279_misf_G6 => PAS_chr2-1_0279_misfolding  (cytoplasm)

5275. PAS_chr2-1_0279_degradation_misfolding_c
   PAS_chr2-1_0279_misfolding => PAS_chr2-1_0279_subunit  (cytoplasm)

5276. r_PAS_chr2-1_0279_subunit_degradation
   690 H2O + 690 ATP + PAS_chr2-1_0279_subunit => 690 H+ + 690 Phosphate + 10 L-Glutamine + 26 L-Glutamate + 690 ADP + 15 L-Methionine + 41 L-Serine + 24 L-Alanine + 25 L-Aspartate + 28 Glycine + 28 L-Asparagine + 30 L-Arginine + 8 L-Tryptophan + 30 L-Phenylalanine + 27 L-Lysine + 25 L-Tyrosine + 36 L-Threonine + 6 L-Cysteine + 64 L-Leucine + 14 L-Histidine + 42 L-Valine + 19 L-Proline + 34 L-Isoleucine  (cytoplasm)

5277. PAS_chr2-1_0279_COPII_TransM_ERGL1B_sec_Sec12p_Sar1p_Sec23p_Sec24p_Bet1p_Bos1p_complex Pre budding complex forming for soluble proteins
   H2O + GTP + PAS_chr2-1_0279 => Phosphate + H+ + GDP + PAS_chr2-1_0279_COP_coated  (endoplasmic reticulum)

5278. PAS_chr2-1_0279_COPII_TransM_ERGL1B_sec_Sec12p_Sar1p_Shl23p_Lst1p_Bet1p_Bos1p_complex Pre budding complex forming for soluble proteins
   H2O + GTP + PAS_chr2-1_0279 => Phosphate + H+ + GDP + PAS_chr2-1_0279_COP_coated  (endoplasmic reticulum)

5279. PAS_chr2-1_0279 Mature
   PAS_chr2-1_0279 => PAS_chr2-1_0279_mature  (Golgi)

5280. PAS_chr2-1_0280_degradation_misfolding_c
   PAS_chr2-1_0280_misfolding => PAS_chr2-1_0280_subunit  (cytoplasm)

5281. r_PAS_chr2-1_0280_subunit_degradation
   1909 H2O + 1909 ATP + PAS_chr2-1_0280_subunit => 1909 H+ + 1909 Phosphate + 63 L-Glutamine + 85 L-Glutamate + 1909 ADP + 38 L-Methionine + 113 L-Serine + 114 L-Alanine + 70 L-Aspartate + 91 Glycine + 63 L-Asparagine + 63 L-Arginine + 20 L-Tryptophan + 92 L-Phenylalanine + 59 L-Lysine + 66 L-Tyrosine + 85 L-Threonine + 17 L-Cysteine + 149 L-Leucine + 25 L-Histidine + 117 L-Valine + 60 L-Proline + 80 L-Isoleucine  (cytoplasm)

5282. PAS chr2-1 0280 OG M1 M8 GLNG Golgi N linked glycosylation I sec Och1p complex
   2 GDP-D-mannose + PAS_chr2-1_0280_OG_M1_M8 => 2 GDP + PAS_chr2-1_0280_OG_M1_M8_GNG_G1  (Golgi)

5283. PAS chr2-1 0280 OG M1 M8 GLNG Golgi N linked glycosylation II sec MPOLI complex
   3.6 GDP-D-mannose + PAS_chr2-1_0280_OG_M1_M8_GNG_G1 => 3.6 GDP + PAS_chr2-1_0280_OG_M1_M8_GNG_G2  (Golgi)

5284. PAS chr2-1 0280 OG M1 M8 GLNG Golgi N linked glycosylation III sec MPoLII complex
   12 GDP-D-mannose + PAS_chr2-1_0280_OG_M1_M8_GNG_G2 => 12 GDP + PAS_chr2-1_0280_OG_M1_M8_GNG_G3  (Golgi)

5285. PAS chr2-1 0280 OG M1 M8 GLNG Golgi N linked glycosylation II sec Mnn2pA complex
   0.4 GDP-D-mannose + PAS_chr2-1_0280_OG_M1_M8_GNG_G3 => 0.4 GDP + PAS_chr2-1_0280_OG_M1_M8_GNG_G4  (Golgi)

5286. PAS chr2-1 0280 OG M1 M8 GNG G4 GLOG Golgi O linked manosylation I sec KTR complex
   2 GDP-D-mannose + PAS_chr2-1_0280_OG_M1_M8_GNG_G4 => 2 GDP + PAS_chr2-1_0280_OG_M1_M8_GNG_G4_GOG_G1  (Golgi)

5287. PAS_chr2-1_0280_OG_M1_M8_GNG_G4_GOG_G1 Mature
   PAS_chr2-1_0280_OG_M1_M8_GNG_G4_GOG_G1 => PAS_chr2-1_0280_OG_M1_M8_GNG_G4_GOG_G1_mature  (Golgi)

5288. PAS chr2-1 0280 OG M1 M8 GLNG Golgi N linked glycosylation II sec Mnn2pB complex
   0.4 GDP-D-mannose + PAS_chr2-1_0280_OG_M1_M8_GNG_G3 => 0.4 GDP + PAS_chr2-1_0280_OG_M1_M8_GNG_G4  (Golgi)

5289. PAS chr2-1 0280 OG M1 M8 GLNG Golgi N linked glycosylation II sec Mnn2pC complex
   0.4 GDP-D-mannose + PAS_chr2-1_0280_OG_M1_M8_GNG_G3 => 0.4 GDP + PAS_chr2-1_0280_OG_M1_M8_GNG_G4  (Golgi)

5290. PAS chr2-1 0303 ERAD misfold sec Kar2p complex
   11 ATP + 11 H2O + PAS_chr2-1_0303 => 11 ADP + 11 Phosphate + 11 H+ + PAS_chr2-1_0303_misf  (endoplasmic reticulum)

5291. PAS_chr2-1_0303_ERAD2B
   PAS_chr2-1_0303_misf => PAS_chr2-1_0303_misf_G1  (endoplasmic reticulum)

5292. PAS_chr2-1_0303_ER no real function3
   PAS_chr2-1_0303_misf_G1 => PAS_chr2-1_0303_misf_G2  (endoplasmic reticulum)

5293. PAS_chr2-1_0303_ER no real function4
   PAS_chr2-1_0303_misf_G2 => PAS_chr2-1_0303_misf_G3  (endoplasmic reticulum)

5294. PAS chr2-1 0303 GPImisfoldII
   PAS_chr2-1_0303_misf_G3 => PAS_chr2-1_0303_misf_G4  (endoplasmic reticulum)

5295. PAS chr2-1 0303 sec Ubc6p Ubc7p Hrd1p Hrd3p Der1p complex
   PAS_chr2-1_0303_misf_G4 => PAS_chr2-1_0303_misf_G5  (endoplasmic reticulum)

5296. PAS_chr2-1_0303_ERADM2_sec_Ubc6p_Ubc7p_Doa10p_complex
   PAS_chr2-1_0303_misf_G4 => PAS_chr2-1_0303_misf_G5  (endoplasmic reticulum)

5297. PAS_chr2-1_0303_cycle_accumulation
   PAS_chr2-1_0303_misf => PAS_chr2-1_0303_misf2  (endoplasmic reticulum)

5298. PAS chr2-1 0303 cycle accumulation sec acc kar2p complex
   110 ATP + 110 H2O + PAS_chr2-1_0303_misf2 => 110 ADP + 110 Phosphate + 110 H+ + PAS_chr2-1_0303_misfolding_acc  (endoplasmic reticulum)

5299. PAS chr2-1 0303 ERAD sec Dsk2p Rad23p Uba1p complex
   PAS_chr2-1_0303_misf_G6 => PAS_chr2-1_0303_misfolding  (cytoplasm)

5300. PAS_chr2-1_0303_degradation_misfolding_c
   PAS_chr2-1_0303_misfolding => PAS_chr2-1_0303_subunit  (cytoplasm)

5301. r_PAS_chr2-1_0303_subunit_degradation
   566 H2O + 566 ATP + PAS_chr2-1_0303_subunit => 566 H+ + 566 Phosphate + 11 L-Glutamine + 22 L-Glutamate + 566 ADP + 12 L-Methionine + 25 L-Serine + 27 L-Alanine + 17 L-Aspartate + 28 Glycine + 16 L-Asparagine + 17 L-Arginine + 4 L-Tryptophan + 24 L-Phenylalanine + 26 L-Lysine + 15 L-Tyrosine + 31 L-Threonine + 7 L-Cysteine + 36 L-Leucine + 19 L-Histidine + 41 L-Valine + 19 L-Proline + 40 L-Isoleucine  (cytoplasm)

5302. PAS_chr2-1_0303_COPII_TransM_ERGL1B_sec_Sec12p_Sar1p_Sec23p_Sec24p_Bet1p_Bos1p_complex Pre budding complex forming for soluble proteins
   H2O + GTP + PAS_chr2-1_0303 => Phosphate + H+ + GDP + PAS_chr2-1_0303_COP_coated  (endoplasmic reticulum)

5303. PAS_chr2-1_0303_COPII_TransM_ERGL1B_sec_Sec12p_Sar1p_Shl23p_Lst1p_Bet1p_Bos1p_complex Pre budding complex forming for soluble proteins
   H2O + GTP + PAS_chr2-1_0303 => Phosphate + H+ + GDP + PAS_chr2-1_0303_COP_coated  (endoplasmic reticulum)

5304. PAS_chr2-1_0303 Mature
   PAS_chr2-1_0303 => PAS_chr2-1_0303_mature  (Golgi)

5305. PAS_chr2-1_0307_degradation_misfolding_c
   PAS_chr2-1_0307_misfolding => PAS_chr2-1_0307_subunit  (cytoplasm)

5306. r_PAS_chr2-1_0307_subunit_degradation
   998 H2O + 998 ATP + PAS_chr2-1_0307_subunit => 998 H+ + 998 Phosphate + 21 L-Glutamine + 58 L-Glutamate + 998 ADP + 11 L-Methionine + 48 L-Serine + 41 L-Alanine + 64 L-Aspartate + 41 Glycine + 64 L-Asparagine + 30 L-Arginine + 15 L-Tryptophan + 43 L-Phenylalanine + 30 L-Lysine + 48 L-Tyrosine + 63 L-Threonine + 6 L-Cysteine + 58 L-Leucine + 11 L-Histidine + 48 L-Valine + 33 L-Proline + 36 L-Isoleucine  (cytoplasm)

5307. PAS chr2-1 0307 M8 GLNG Golgi N linked glycosylation I sec Och1p complex
   5 GDP-D-mannose + PAS_chr2-1_0307_M8 => 5 GDP + PAS_chr2-1_0307_M8_GNG_G1  (Golgi)

5308. PAS chr2-1 0307 M8 GLNG Golgi N linked glycosylation II sec MPOLI complex
   9 GDP-D-mannose + PAS_chr2-1_0307_M8_GNG_G1 => 9 GDP + PAS_chr2-1_0307_M8_GNG_G2  (Golgi)

5309. PAS chr2-1 0307 M8 GLNG Golgi N linked glycosylation III sec MPoLII complex
   30 GDP-D-mannose + PAS_chr2-1_0307_M8_GNG_G2 => 30 GDP + PAS_chr2-1_0307_M8_GNG_G3  (Golgi)

5310. PAS chr2-1 0307 M8 GLNG Golgi N linked glycosylation II sec Mnn2pA complex
   GDP-D-mannose + PAS_chr2-1_0307_M8_GNG_G3 => GDP + PAS_chr2-1_0307_M8_GNG_G4  (Golgi)

5311. PAS_chr2-1_0307_M8_GNG_G4 Mature
   PAS_chr2-1_0307_M8_GNG_G4 => PAS_chr2-1_0307_M8_GNG_G4_mature  (Golgi)